YH_bin_16_pep (JianfengLiu1/Biohydrogen_GEMs_iMeta): Nucleotide Metabolism
Organism: an organism or community that the file does not name
10 reactions and 6 genes.
The model file names no subsystems; reactions are grouped by the subsystem or pathway that their identifiers have in BiGG, VMH, KEGG or MetaCyc, so a group may be only a fragment of its pathway.

- AMP + Inorganic triphosphate <=> ADP + Diphosphate in the cytosol. Adenylate kinase (Inorganic triphosphate) (EC 2.7.4.3), encoded by YH_bin_16_GM000830.
- AMP + Inorganic triphosphate <=> ADP + Diphosphate in the cytosol. Adenylate kinase (Inorganic triphosphate), encoded by YH_bin_16_GM000830.
- ADPribose + H2O => AMP + Alpha-D-Ribose 5-phosphate + 2 H+ in the cytosol. ADPribose diphosphatase, encoded by YH_bin_16_GM000263.
- CMP + H2O + H+ => Ammonium + UMP in the cytosol. CMP deaminase (EC 3.5.4.12), encoded by YH_bin_16_GM001160.
- ATP + Ammonium + UTP => ADP + CTP + 2 H+ + Phosphate in the cytosol. CTP synthase  NH3 (EC 6.3.4.2), encoded by YH_bin_16_GM000089.
- Deoxyuridine + Phosphate <=> 2-Deoxy-D-ribose 1-phosphate + Uracil in the cytosol. Deoxyuridine phosphorylase, encoded by YH_bin_16_GM000266.
- Cytidine + Phosphate <=> Cytosine + Alpha-D-Ribose 1-phosphate in the cytosol. Pyrimidine-nucleoside phosphorylase (cytosine), encoded by YH_bin_16_GM000266.
- Phosphate + Uridine => Alpha-D-Ribose 1-phosphate + Uracil in the cytosol. Pyrimidine-nucleoside phosphorylase (uracil), encoded by YH_bin_16_GM000266.
- ATP + Thymidine => ADP + DTMP + H+ in the cytosol. Thymidine kinase (ATP:thymidine), no gene assigned.
- Cytidine + ITP => CMP + IDP + H+ in the cytosol. ITP cytidine 5'-phosphotransferase, encoded by YH_bin_16_GM001468.

Genes: YH_bin_16_GM000830, YH_bin_16_GM000263, YH_bin_16_GM001160, YH_bin_16_GM000089, YH_bin_16_GM000266, YH_bin_16_GM001468